Pathway: Fructose and mannose metabolism - Corynebacterium ulcerans 0102
KEGG pathway cue00051
Organism: Corynebacterium ulcerans 0102 (Prokaryotes > Bacteria > Actinomycetota > Corynebacterium)
Projected from a reference pathway through KEGG orthologs, so not all of it need apply to this organism.
Class: Metabolism > Carbohydrate metabolism

[GDP-Man biosynthesis, Fru-6P => GDP-Man (module M01000, complete in this genome)]
1. D-Fructose 6-phosphate <=> D-Mannose 6-phosphate. D-Mannose 6-phosphate <=> D-Fructose 6-phosphate (R00772, EC 5.3.1.8). Catalysed by mannose-6-phosphate isomerase: manA (CULC0102_0670).
2. D-Mannose 6-phosphate <=> D-Mannose 1-phosphate (R01818, EC 5.4.2.8). Catalysed by phosphomannomutase: pmmC (CULC0102_0253), pmmB (CULC0102_0628), manB (CULC0102_0668).
3. D-Mannose 1-phosphate => GDP-mannose. GTP + D-Mannose 1-phosphate <=> Diphosphate + GDP-mannose (R00885, EC 2.7.7.13). Catalysed by mannose-1-phosphate guanylyltransferase: manC (CULC0102_0664).

[Further reactions]
D-Fructose 6-phosphate => D-Fructose 1,6-bisphosphate. ATP + D-Fructose 6-phosphate <=> ADP + D-Fructose 1,6-bisphosphate (R00756, EC 2.7.1.11). Catalysed by ATP-dependent phosphofructokinase / diphosphate-dependent phosphofructokinase: pfkA (CULC0102_1040).
D-Fructose 1,6-bisphosphate => D-Fructose 6-phosphate. D-Fructose 1,6-bisphosphate + H2O <=> D-Fructose 6-phosphate + Orthophosphate (R00762, EC 3.1.3.11). Catalysed by fructose-1,6-bisphosphatase II: glpX (CULC0102_0893).
D-Fructose 6-phosphate <=> D-Fructose 1,6-bisphosphate. Diphosphate + D-Fructose 6-phosphate <=> Orthophosphate + D-Fructose 1,6-bisphosphate (R00764, EC 2.7.1.90). Catalysed by ATP-dependent phosphofructokinase / diphosphate-dependent phosphofructokinase: pfkA.
D-Fructose 1,6-bisphosphate <=> D-Glyceraldehyde 3-phosphate. D-Fructose 1,6-bisphosphate <=> Glycerone phosphate + D-Glyceraldehyde 3-phosphate (R01068, EC 4.1.2.13). Catalysed by fructose-bisphosphate aldolase, class II: fba (CULC0102_2084).
D-Glyceraldehyde 3-phosphate <=> Glycerone phosphate (R01015, EC 5.3.1.1). Catalysed by triosephosphate isomerase (TIM): tpi (CULC0102_1335).
D-Fructose 1-phosphate <=> Glycerone phosphate + D-Glyceraldehyde (R02568, EC 4.1.2.13). Catalysed by fructose-bisphosphate aldolase, class II: fba.
D-Fructose 1-phosphate => D-Fructose 1,6-bisphosphate. ATP + D-Fructose 1-phosphate <=> ADP + D-Fructose 1,6-bisphosphate (R13203, EC 2.7.1.56). Catalysed by 1-phosphofructokinase: fruK (CULC0102_1459).
D-Fructose => D-Fructose 1-phosphate. Protein N(pi)-phospho-L-histidine + D-Fructose <=> Protein histidine + D-Fructose 1-phosphate (R03232, EC 2.7.1.202). Catalysed by fructose PTS system EIIBC or EIIC component: ptsF (CULC0102_1460).
D-Mannose => D-Mannose 6-phosphate. Protein N(pi)-phospho-L-histidine + D-Mannose <=> Protein histidine + D-Mannose 6-phosphate (R02630, EC 2.7.1.191). Catalysed by mannose PTS system EIIBCA component: CULC0102_1557.
D-Allose 6-phosphate <=> D-Allulose 6-phosphate (R09030, EC 5.3.1.6). Catalysed by ribose 5-phosphate isomerase B: rpi (CULC0102_1821).

[Modules complete in this genome]
GDP-Man biosynthesis, Fru-6P => GDP-Man (M01000)
